One subsystem of AGORA2 Salmonella enterica subsp enterica serovar Agona str 19 F 03, a genome-scale metabolic model of Salmonella enterica subsp enterica serovar Agona str 19 F 03, version 2.01: 8 reactions and 9 genes.

1. alpha-L-fucoside fucohydrolase
   alpha-L-Fucoside + H2O <-> L-fucose + alcohol  (cytosol)
   Genes: WP_000024783.1

2. CMP-N-acetylneuraminate:alpha-N-acetylneuraminyl-2,3-beta-D-galactoside alpha-2,8-N-acetylneuraminyltransferase
   CMP-N-acetyl-beta-neuraminate(2-) + alpha-N-acetylneuraminosyl-(2->3)-beta-D-galactosyl-(1->4)-beta-D-glucosylceramide(1-) <-> CMP + GD3 + H+  (cytosol)
   Genes: SA19_RS15855 or WP_000348074.1

3. CMP-N-acetylneuraminate:alpha-N-acetylneuraminyl-2,3-beta-D-galactoside alpha-2,8-N-acetylneuraminyltransferase
   alpha-N-Acetylneuraminyl-2,3-beta-D-galactosyl-R + CMP-N-acetyl-beta-neuraminate(2-) <-> alpha-N-Acetylneuraminyl-2,8-alpha-N-acetylneuraminyl-2,3-beta-D- galactosyl-R + CMP + H+  (cytosol)
   Genes: SA19_RS15855 or WP_000348074.1

4. Acylneuraminyl hydrolase
   N-acetylneuraminate + GT1b <-> GQ1 + H2O  (cytosol)
   Genes: SA19_RS22930 or WP_000871527.1

5. Acylneuraminyl hydrolase
   N-acetylneuraminate + D-galactosyl-N-acylsphingosine + H+ <-> N-Acetylneuraminyl-Galactosylceramide + H2O  (cytosol)
   Genes: WP_000871527.1 or SA19_RS22930

6. beta-L-galactose-1-phosphate phosphohydrolase
   D-galactopyranose 1-phosphate + H2O <-> L-Galactose + phosphate  (cytosol)
   Genes: WP_000830109.1

7. Dolichyl-beta-D-mannosyl-phosphate dolichylphosphohydrolase
   Dolichyl phosphate D-mannose, human liver homolog + 10 H2O <-> dolichyl phosphate(2-) + 10 H+ + 10 D-Mannose  (cytosol)
   Genes: WP_000595626.1

8. UDP-alpha-D-galactose:D-galactosyl-(1->4)-beta-D-glucosyl-R 3-beta-galactosyltransferase
   D-Galactosyl-1,4-beta-D-glucosyl-R + UDP-D-galactose(2-) <-> D-Galactosyl-1,3-beta-D-galactosyl-1,4-beta-D-glucosyl-R + H+ + UDP  (cytosol)
   Genes: WP_000741214.1 or SA19_RS26255

Subsystem: N-glycan degradation